Cardiolipin Biosynthesis CL(16:1(9Z)/16:1(11Z)/18:0/22:0) (SMP0011961, PW012819)

Organism: Saccharomyces cerevisiae
Category: Metabolite Pathway / Metabolic

Description
The biosynthesis of cardiolipin (CL) begins in the endoplasmic reticulum. Glycerone phosphate interacts with an NADPH resulting in the release of NADP and glycerol 3-phosphate. Glycerol 3-phosphate reacts with glycerol-3-phosphate O-acyltransferase resulting in the release of 1-acyl-sn-glycerol 3-phosphate (lysophosphatidic acid or LysoPA). The resulting compound reacts with an acyl-CoA via lysophosphatidate acyltransferase, resulting in the release of a phosphatidic acid (PA or 1,2-diacyl-sn-glycerol 3-phosphate). Phosphatidic acid is transported to the mitochondrial outer membrane. Once in, it gets transported into the mitochondrial inner membrane. The phosphatidic acid reacts with cytidine triphosphate through a phosphatidate cytidyltransferase resulting in the release of a CDP-diacylglycerol (CDP-DG). The resulting compound reacts with a glycerol 3-phosphate through a CDP-diacylglycerol-glycerol-3-phosphate 3-phosphatidyltransferase resulting in the release of cytidine monophosphate and phosphatidylglycerophosphate (PGP). PGP reacts with phosphatidylglycerophosphatase GEP4 resulting in the release of phosphatidylglycerol (PG). PG reacts with a CDP-DG through a cardiolipin synthase resulting in the release of CL and cytidine monophosphate. Cardiolipin remodelling begins with the removal of an acyl chain to form 1-monolysocardiolipin (1-MLCL) via the lipase Cld1p. This is followed by the enzyme Taz1p transferring an acyl chain from a phospholipid (e.g. phosphatidylcholine) to reform cardiolipin.

Reactions
1. Hydrogen Ion + Glycerone phosphate + NADPH => NADP + Glycerol 3-phosphate
2. (2E)-Hexadecenoyl-CoA + Glycerol 3-phosphate => Coenzyme A + 1-palmitoylglycerol 3-phosphate; catalysed by Glycerol-3-phosphate O-acyltransferase (GPT2, SCT1)
3. Palmityl-CoA + 1-palmitoylglycerol 3-phosphate => Coenzyme A + PA(16:1(9Z)/16:1(11Z)); catalysed by oleoyl-CoA: lysophosphatidate acyltransferase (LOA1, ALE1, TGL4, SLC1, TGL5)
4. Transport: PA(16:1(9Z)/16:1(11Z)) [Endoplasmic Reticulum] => PA(16:1(9Z)/16:1(11Z)) [Mitochondrial Outer Membrane]; transporter: ERMES COMPLEX (MMM1, MDM12, MDM10, MDM34)
5. Transport: PA(16:1(9Z)/16:1(11Z)) [Mitochondrial Outer Membrane] => PA(16:1(9Z)/16:1(11Z)) [Inner Membrane]; transporter: Ups1/Mdm35p heterodimer (UPS1, MDM35)
6. Cytidine triphosphate + Hydrogen Ion + PA(16:1(9Z)/16:1(11Z)) => CDP-DG(16:1(9Z)/16:1(11Z)) + Pyrophosphate; catalysed by Phosphatidate cytidylyltransferase (CDS1, TAM41); EC 2.7.7.41
7. CDP-DG(16:1(9Z)/16:1(11Z)) + Glycerol 3-phosphate => Cytidine monophosphate + Hydrogen Ion + PGP(16:1(9Z)/16:1(11Z)); catalysed by CDP-diacylglycerol--glycerol-3-phosphate 3-phosphatidyltransferase (PGS1); EC 2.7.8.5
8. Water + PGP(16:1(9Z)/16:1(11Z)) => Phosphate + PG(16:1(9Z)/16:1(11Z)); catalysed by Phosphatidylglycerophosphatase GEP4, mitochondrial (GEP4); EC 3.1.3.27
9. CDP-DG(18:0/22:0) + PG(16:1(9Z)/16:1(11Z)) => Cytidine monophosphate + Hydrogen Ion + CL(16:1(9Z)/16:1(11Z)/18:0/22:0); catalysed by Cardiolipin synthase (CMP-forming) (CRD1); EC 2.7.8.41
10. CL(16:1(9Z)/16:1(11Z)/18:0/22:0) => CL(16:1(9Z)/16:1(11Z)/18:0/22:0) (the change is not specified)
11. CL(16:1(9Z)/16:1(11Z)/18:0/22:0) => 1-MLCL(0:0/16:0/16:0/16:0); catalysed by lipase Cldp1 (CENPK1137D_3078)
12. 1-MLCL(0:0/16:0/16:0/16:0) => 2-MLCL(16:0/16:0/16:0/0:0)
13. 2-MLCL(16:0/16:0/16:0/0:0) => 2-MLCL(16:0/16:0/16:0/0:0) (the change is not specified)
14. 2-MLCL(16:0/16:0/16:0/0:0) => CL(16:1(9Z)/16:1(11Z)/18:0/22:0); catalysed by transacylase Taz1p (CENPK1137D_1833)

Proteins
Glycerol-3-phosphate O-acyltransferase 2 (GPT2, P36148); Glycerol-3-phosphate O-acyltransferase 1 (SCT1, P32784); acyl-CoA:lyso-phospholipid acyltransferase (ALE1, Q08548); Probable 1-acyl-sn-glycerol-3-phosphate acyltransferase (SLC1, P33333); Lipase 4 (TGL4, P36165); Lysophosphatidic acid:oleoyl-CoA acyltransferase 1 (LOA1, Q06508); Lipase 5 (TGL5, Q12043); CDP-diacylglycerol--glycerol-3-phosphate 3-phosphatidyltransferase (PGS1, P25578); Phosphatidate cytidylyltransferase, mitochondrial (TAM41, P53230); Phosphatidylglycerophosphatase GEP4, mitochondrial (GEP4, P38812); Protein UPS1, mitochondrial (UPS1, Q05776); Mitochondrial distribution and morphology protein 34 (MDM34, P53083); Phosphatidate cytidylyltransferase (CDS1, P38221); Mitochondrial distribution and morphology protein 35 (MDM35, O60200); Maintenance of mitochondrial morphology protein 1 (MMM1, P41800); Mitochondrial distribution and morphology protein 10 (MDM10, P18409); Mitochondrial distribution and morphology protein 12 (MDM12, Q92328); Cardiolipin synthase (CMP-forming) (CRD1, Q07560); lipase Cldp1 (CENPK1137D_3078, N1P9W4); transacylase Taz1p (CENPK1137D_1833, N1NWI7)

Metabolites
(2E)-Hexadecenoyl-CoA; 1-MLCL(0:0/16:0/16:0/16:0); 1-palmitoylglycerol 3-phosphate; 2-MLCL(16:0/16:0/16:0/0:0); CDP-DG(16:1(9Z)/16:1(11Z)); CDP-DG(18:0/22:0); CL(16:1(9Z)/16:1(11Z)/18:0/22:0); Coenzyme A; Cytidine monophosphate; Cytidine triphosphate; Glycerol 3-phosphate; Glycerone phosphate; Hydrogen Ion; NADP; NADPH; PA(16:1(9Z)/16:1(11Z)); PG(16:1(9Z)/16:1(11Z)); PGP(16:1(9Z)/16:1(11Z)); Palmityl-CoA; Phosphate; Pyrophosphate; Water

References
PMID 24184646, PMID 8196651, PMID 7961476, PMID 15210723, PMID 7476212, PMID 8789261, PMID 9169874, PMID 11544256, PMID 8196765, PMID 24374639, PMID 7608137, PMID 1332308, PMID 8972579